Butanoate metabolism in Clostridium difficile R20291
Subsystem of AGORA2 Clostridium difficile R20291, a genome-scale metabolic model of Clostridium difficile R20291, version 2.01. It holds 16 reactions and 17 genes.

- 4-Hydroxybutanoate + NAD+ ⇌ H+ + NADH + Succinic semialdehyde in the cytosol. 4-Hydroxybutanoate:NAD+ oxidoreductase (EC 1.1.1.61), encoded by 645463.20.peg.2404. MetaNetX MNXR5495.
- H2O + NAD+ + Succinic semialdehyde ⇌ 2 H+ + NADH + Succinate in the cytosol. succinate-semialdehyde dehydrogenase (NAD), reversible (EC 1.2.1.16, 1.2.1.24), no gene assigned. MetaNetX MNXR4909.
- H2O + NADP+ + Succinic semialdehyde ⇌ 2 H+ + NADPH + Succinate in the cytosol. succinate-semialdehyde dehydrogenase (NADP), reversible (EC 1.2.1.16), no gene assigned. MetaNetX MNXR4910.
- (R)-Acetoin + CoA + NAD+ ⇌ Acetaldehyde + Acetyl-CoA + H+ + NADH in the cytosol. acetoin dehydrogenase complex (EC 2.3.1.190), encoded by 645463.20.peg.42 and 645463.20.peg.41 and 645463.20.peg.40 and 645463.20.peg.39. MetaNetX MNXR9077.
- 4-Hydroxybutanoate + Acetyl-CoA ⇌ 4-Hydroxybutyryl-CoA + Acetate in the cytosol. acetyl-CoA: 4-hydroxybutanoate CoA transferase (EC 2.8.3.-), encoded by 645463.20.peg.2405. MetaNetX MNXR16028.
- 4-Hydroxybutyryl-CoA ⇌ 3-Butenoyl-CoA + H2O in the cytosol. 3-hydroxybutyryl-CoA dehydratase (EC 4.2.1.55), encoded by 645463.20.peg.2407. MetaNetX MNXR9004.
- 3-Butenoyl-CoA ⇌ crotonoyl-CoA(4-) in the cytosol. Vinylacetyl-CoA delta3-delta2-isomerase (EC 5.3.3.3), encoded by 645463.20.peg.2407. MetaNetX MNXR6253.
- crotonoyl-CoA(4-) + H+ + NADH → Butanoyl-CoA + NAD+ in the cytosol. acyl-CoA dehydrogenase (butanoyl-CoA), encoded by 645463.20.peg.800 or 645463.20.peg.984 or 645463.20.peg.400.
- Acetoacetate + Butanoyl-CoA ⇌ Acetoacetyl-CoA + Butyrate in the cytosol. butyrate---acetoacetate CoA-transferase (EC 2.8.3.9), encoded by 645463.20.peg.2759 or 645463.20.peg.2760. MetaNetX MNXR8348.
- Acetoacetyl-CoA + H+ + NADPH → (S)-3-hydroxybutanoyl-CoA(4-) + NADP+ in the cytosol. acetoacetyl-CoA reductase reversible, encoded by 645463.20.peg.988.
- (S)-3-hydroxybutanoyl-CoA(4-) ⇌ (R)-3-hydroxybutanoyl-CoA(4-) in the cytosol. (S)-3-Hydroxybutanoyl-coa[c] 3-epimerase (EC 5.1.2.3), no gene assigned. MetaNetX MNXR6494.
- ATP + Butyrate ⇌ ADP + Butanoyl phosphate in the cytosol. Butyrate kinase, reversible (EC 2.7.2.7), encoded by 645463.20.peg.2504 or 645463.20.peg.129 or 645463.20.peg.2449. MetaNetX MNXR6040.
- Butanoyl-CoA + phosphate ⇌ Butanoyl phosphate + CoA in the cytosol. Phosphate butyryltransferase (EC 2.3.1.19), no gene assigned. MetaNetX MNXR5821.
- crotonoyl-CoA(4-) + Oxidized ferredoxin + 2 H+ + 2 NADH ⇌ Butanoyl-CoA + Reduced ferredoxin + 2 NAD+ in the cytosol. Conversion of crotonoyl-CoA to butyryl-CoA by Bcd-Etf complex, no gene assigned.
- Reduced ferredoxin [cytosol] + NAD+ [cytosol] ⇌ Oxidized ferredoxin [cytosol] + H+ [extracellular space] + NADH [cytosol]. Ferredoxin:NAD oxidoreductase, generating a proton motive force (EC 1.18.1.3), no gene assigned.
- (R)-3-hydroxybutyrate + NAD+ ⇌ Acetoacetate + H+ + NADH in the cytosol. (R)-3-Hydroxybutanoate:NAD+ oxidoreductase (EC 1.1.1.30), encoded by 645463.20.peg.2761. MetaNetX MNXR943.

Genes: 645463.20.peg.2407, 645463.20.peg.2404, 645463.20.peg.2405, 645463.20.peg.800, 645463.20.peg.984, 645463.20.peg.400, 645463.20.peg.42, 645463.20.peg.41, 645463.20.peg.40, 645463.20.peg.39, 645463.20.peg.2759, 645463.20.peg.2760, 645463.20.peg.2761, 645463.20.peg.2504, 645463.20.peg.129, 645463.20.peg.2449, 645463.20.peg.988